Lysine biosynthesis in Chlamydomonas reinhardtii
Subsystem of creinhardtii_no_underscores (svooss/iSO1949_N_oceanica-GEM), a genome-scale metabolic model of Chlamydomonas reinhardtii. It holds 11 reactions and 15 genes.

1. aspartate kinase, EC 2.7.2.4
   ATP + L-Aspartate => ADP + 4-Phospho-L-aspartate  (chloroplast)
   Genes: Cre10.g458500.t1.2 or Cre18.g749447.t1.1 or Cre18.g749447.t2.1

2. aspartate-semialdehyde dehydrogenase, EC 1.2.1.11
   4-Phospho-L-aspartate + Nicotinamide adenine dinucleotide phosphate - reduced + H+ => L-Aspartate 4-semialdehyde + Phosphate + Nicotinamide adenine dinucleotide phosphate  (chloroplast)
   Genes: Cre09.g389689.t1.1

3. homoserine dehydrogenase, EC 1.1.1.3
   L-Aspartate 4-semialdehyde + Nicotinamide adenine dinucleotide phosphate - reduced + H+ => L-Homoserine + Nicotinamide adenine dinucleotide phosphate  (chloroplast)
   Genes: Cre02.g109550.t1.2 or Cre18.g749447.t1.1 or Cre18.g749447.t2.1

4. dihydrodipicolinate synthase
   L-Aspartate 4-semialdehyde + Pyruvate => 2,3-Dihydrodipicolinate + 2 H2O + H+  (cytosol)
   Genes: Cre02.g107300.t1.2

5. dihydrodipicolinate reductase, EC 1.5.1.34
   2,3-Dihydrodipicolinate + Nicotinamide adenine dinucleotide phosphate - reduced + H+ => 2,3,4,5-Tetrahydrodipicolinate + Nicotinamide adenine dinucleotide phosphate  (cytosol)
   Genes: Cre14.g627850.t1.2 or Cre16.g656300.t1.1

6. LL-diaminopimelate aminotransferase
   2,3,4,5-Tetrahydrodipicolinate + L-Glutamate + H2O + H+ <=> LL-2,6-Diaminoheptanedioate + 2-Oxoglutarate  (cytosol)
   Genes: Cre17.g734200.t1.2

7. diaminopimelate epimerase
   LL-2,6-Diaminoheptanedioate <=> meso-2,6-Diaminoheptanedioate  (cytosol)
   Genes: Cre05.g237400.t1.2

8. diaminopimelate decarboxylase, EC 4.1.1.20
   meso-2,6-Diaminoheptanedioate + H+ => L-Lysine + CO2  (cytosol)
   Genes: Cre01.g050100.t1.2

9. lysine---tRNA ligase
   ATP + L-Lysine + tRNA(Lys) => AMP + Diphosphate + L-Lysine-tRNA (Lys) + H+  (cytosol)
   Genes: Cre03.g160500.t1.2

10. Lysine-tRNA aminoacylhydrolase
   L-Lysine-tRNA (Lys) + H2O => L-Lysine + tRNA(Lys)  (cytosol)
   Genes: Cre17.g747297.t1.1 or Cre02.g076600.t1.2

11. lysine---tRNA ligase
   ATP + L-Lysine + tRNA(Lys) => AMP + Diphosphate + L-Lysine-tRNA (Lys) + H+  (mitochondria)
   Genes: Cre03.g160500.t1.2 or Cre06.g296250.t1.1